Cationic antimicrobial peptide (CAMP) resistance - Streptococcus sp. KHUD_010
KEGG pathway stkh01503
Organism: Streptococcus sp. KHUD_010 (Prokaryotes > Bacteria > Bacilli > Streptococcus)
Projected from a reference pathway through KEGG orthologs, so not all of it need apply to this organism.
Only part of this genome's gene assignments is listed here.
Class: Human Diseases > Drug resistance: antimicrobial

Cationic antimicrobial peptides (CAMPs) play an important role in host defense against microbial infection and are key components of the innate immune response. These are found among all classes of life ranging from prokaryotes to humans. In addition to the natural peptides, thousands of synthetic variants have been produced. CAMPs weaken the integrity of the bacterial inner and outer membranes and subsequently kill bacterial cells. On the other hand, bacteria have developed a number of mechanisms against CAMPs. These resistance mechanisms include decreased affinity to CAMPs by substitution of anionic cell surface constituents with cationic molecules; biosynthesis and crosslinking of cell envelope components; external trapping mechanisms that bind or neutralize the CAMPs by direct secretion of proteins, or the release of CAMPs binding molecules from the host cell surface; membrane efflux pumps; and production of peptidases.

Interactions and regulation (reference wiring, genes placed by orthology)
dltC binds D-Alanine.

Genes
dltA (ABKA15_00280): D-alanine--poly(phosphoribitol) ligase subunit 1 [K03367; EC 6.1.1.13]
dltC (ABKA15_00290): D-alanine--poly(phosphoribitol) ligase subunit 2 [K14188; EC 6.1.1.13]
